Pentose phosphate pathway in Catonella morbi ATCC 51271
Subsystem of 592026.3 (emmamglass/ProbioticsAndWomensHealth), a genome-scale metabolic model of Catonella morbi ATCC 51271. It holds 15 reactions and 18 genes.
The model file names no subsystems; reactions are grouped by the subsystem or pathway that their identifiers have in BiGG, VMH, KEGG or MetaCyc, so a group may be only a fragment of its pathway.
The model names genes by KEGG entries, such as lmu:LBLM1_00430. These are probably homologs, not this organism's own genes.

1. D-Arabino-Hex-3-Ulose-6-Phosphate Isomerase (rxn16622_c), EC 5.3.1.27
   D-arabino-6-Phospho-hex-3-ulose <-> 6-O-phosphonato-beta-D-fructofuranose  (cytosol)
   Genes: lmu:LBLM1_00430

2. D-Fructose 6-phosphate:D-glyceraldehyde-3-phosphate glycolaldehyde transferase (rxn27536_c), EC 2.2.1.1
   D-Xylulose5-phosphate + D-Erythrose4-phosphate <-> 6-O-phosphonato-beta-D-fructofuranose + Glyceraldehyde3-phosphate  (cytosol)
   Genes: adc:FOC79_02890 or apv:Apar_0129

3. Transaldolase (rxn33318_c), EC 2.2.1.2
   Sedoheptulose7-phosphate + Glyceraldehyde3-phosphate <-> D-fructose-6-phosphate + D-Erythrose4-phosphate  (cytosol)
   Genes: adc:FOC79_05790

4. Transketolase (rxn34273_c), EC 2.2.1.1
   D-Xylulose5-phosphate + alpha-D-Ribose 5-phosphate <-> Glyceraldehyde3-phosphate + Sedoheptulose7-phosphate  (cytosol)
   Genes: adc:FOC79_02890 or apv:Apar_0129

5. 2-Deoxy-D-Ribose-5-Phosphate Acetaldehyde-Lyase (D-Glyceraldehyde-3-Phosphate-Forming) (rxn00784_c), EC 4.1.2.4
   deoxyribose-5-phosphate <-> Acetaldehyde + Glyceraldehyde3-phosphate  (cytosol)
   Genes: adc:FOC79_00550

6. Ribokinase (rxn33469_c), EC 2.7.1.15
   D-Ribose + ATP <-> ADP + H+ + ribose-5-phosphate  (cytosol)
   Genes: mbj:KQ51_01759 or spl:Spea_1011

7. 5-phosphoribose pyrophosphorylase (rxn38273_c), EC 2.7.6.1
   ATP + ribose-5-phosphate <-> AMP + H+ + PRPP  (cytosol)
   Genes: adc:FOC79_02725

8. 5-phosphoribose isomerase (rxn38284_c), EC 5.3.1.6
   ribose-5-phosphate <-> D-Ribulose5-phosphate  (cytosol)
   Genes: adc:FOC79_01755

9. Erythrose-4-Phosphate Epimerase (rxn28146_c), EC 5.1.3.1
   D-Ribulose5-phosphate <-> D-Xylulose5-phosphate  (cytosol)
   Genes: adc:FOC79_00345

10. Phosphogluconate Dehydrogenase (Decarboxylating) (rxn38009_c), EC 1.1.1.351, 1.1.1.44
   6-Phospho-D-gluconate + NADP <-> NADPH + CO2 + D-Ribulose5-phosphate  (cytosol)
   Genes: snu:SPNA45_01674 or adc:FOC79_08090

11. Phosphoglucomutase (rxn34262_c), EC 5.4.2.2, 5.4.2.7
   Ribose 1-phosphate <-> alpha-D-Ribose 5-phosphate  (cytosol)
   Genes: adc:FOC79_03630 or adc:FOC79_00670 or salx:SALLE_v1c03860

12. 2-Deoxy-D-ribose 1-phosphate 1,5-phosphomutase (rxn01986_c), EC 5.4.2.7
   deoxyribose-1-phosphate <-> deoxyribose-5-phosphate  (cytosol)
   Genes: adc:FOC79_00670

13. Deoxyribokinase (rxn01987_c), EC 2.7.1.15
   deoxyribose-5-phosphate + ADP + H+ <-> Thyminose + ATP  (cytosol)
   Genes: mbj:KQ51_01759 or spl:Spea_1011

14. 6-phosphoglucose dehydrogenase (rxn38115_c), EC 1.1.1.49
   NADP + beta-D-Glucose 6-phosphate <-> NADPH + H+ + 6-phospho-D-glucono-1-5-lactone  (cytosol)
   Genes: adc:FOC79_01055

15. 6-Phosphogluconolactonase (rxn19018_c), EC 3.1.1.31
   6-phospho-D-glucono-1-5-lactone + H2O <-> H+ + 6-Phospho-D-gluconate  (cytosol)
   Genes: adc:FOC79_01525 or scc:Spico_0154

Genes: adc:FOC79_05790, adc:FOC79_02890, apv:Apar_0129, adc:FOC79_00345, lmu:LBLM1_00430, snu:SPNA45_01674, adc:FOC79_08090, mbj:KQ51_01759, spl:Spea_1011, adc:FOC79_03630, adc:FOC79_00670, salx:SALLE_v1c03860, adc:FOC79_01525, scc:Spico_0154, adc:FOC79_00550, adc:FOC79_02725, adc:FOC79_01055, adc:FOC79_01755